Aminobenzoate degradation in Geobacillus thermodenitrificans (strain NG80-2)
Subsystem of Path2Models BMID000000141494, a genome-scale metabolic model of Geobacillus thermodenitrificans (strain NG80-2). It holds 15 reactions and 15 genes.
The model assigns no subsystems; reactions are grouped by the KEGG pathway of their KEGG reaction, so a group may be only a fragment of its pathway. Arrows are two-way because the pipeline did not curate directions.

1. (S)-3-Hydroxybutanoyl-CoA hydro-lyase (MNXR1863_i), EC 4.2.1.-, 4.2.1.116, 4.2.1.17, 4.2.1.55
   H2O + crotonoyl-CoA(4-) <-> (S)-3-hydroxybutanoyl-CoA(4-)  (intracellular)
   Genes: GTNG_2615 or MetaCyc_GIXT_1043_MONOMER or MetaCyc_GIXT_1603_MONOMER or MetaCyc_GIXT_1968_MONOMER or MetaCyc_GIXT_1974_MONOMER or MetaCyc_GIXT_1997_MONOMER or MetaCyc_GIXT_1998_MONOMER or MetaCyc_GIXT_3055_MONOMER

2. R07833 (MNXR60528_i), EC 2.3.1.-
   CoA + 3-hydroxy-5- oxohexanoyl-CoA <-> acetyl-CoA(4-) + (S)-3-hydroxybutanoyl-CoA(4-)  (intracellular)

3. 3-hydroxy-5-oxohexanoyl-CoA:acetate CoA-transferase (MNXR60527_i), EC 2.8.3.-, 2.8.3.8
   acetate + 3-hydroxy-5- oxohexanoyl-CoA <-> acetyl-CoA(4-) + 3-hydroxy-5-oxohexanoate  (intracellular)

4. R07831 (MNXR60526_i), EC 3.7.1.-
   H2O + Dihydrophloroglucinol <-> H(+) + 3-hydroxy-5-oxohexanoate  (intracellular)

5. 4-Nitrophenyl phosphate phosphohydrolase (MNXR6332_i), EC 3.1.3.1, 3.1.3.2, 3.1.3.41
   H2O + 4-nitrophenyl phosphate <-> H(+) + 4-nitrophenolate + phosphate  (intracellular)
   Genes: GTNG_0171 or GTNG_2628 or GTNG_2918 or MetaCyc_GIXT_3013_MONOMER

6. R05548 (MNXR59877_i), EC 3.1.8.1
   H2O + paraoxon <-> 2 H(+) + diethylphosphate + 4-nitrophenolate  (intracellular)
   Genes: MetaCyc_GIXT_1429_MONOMER

7. R05486 (MNXR36186_i)
   H2O + diethylthiophosphate <-> H(+) + diethylphosphate + hydrogen sulfide  (intracellular)

8. R05421 (MNXR16090_i), EC 3.1.8.1
   H2O + parathion <-> 2 H(+) + diethylthiophosphate + 4-nitrophenolate  (intracellular)
   Genes: MetaCyc_GIXT_1429_MONOMER

9. Benzoyl phosphate phosphohydrolase (MNXR59251_i), EC 3.6.1.7
   H2O + Benzoyl phosphate <-> 2 H(+) + benzoate + phosphate  (intracellular)
   Genes: GTNG_0383

10. benzoate:CoA ligase (AMP-forming) (MNXR9744_i), EC 6.2.1.25
   diphosphate(3-) + AMP + benzoyl-CoA <-> CoA + benzoate + ATP  (intracellular)
   Genes: MetaCyc_GIXT_1967_MONOMER

11. Gallate carboxy-lyase (MNXR7057_i), EC 4.1.1.59
   H(+) + gallate <-> CO(2) + pyrogallol  (intracellular)

12. 1,2,3,5-Tetrahydroxybenzene:1,2,3-trihydroxybenzene hydroxytransferase (MNXR7438_i), EC 1.97.1.2
   pyrogallol + 1,2,3,5-tetrahydroxybenzene <-> phloroglucinol + 1,2,3,5-tetrahydroxybenzene  (intracellular)

13. dihydrophloroglucinol:NADP+ oxidoreductase (MNXR56606_i), EC 1.3.1.57
   H(+) + phloroglucinol + NADPH <-> Dihydrophloroglucinol + NADP(+)  (intracellular)

14. R07727 (MNXR17503_i), EC 1.7.1.-
   H2O + 2-hydroxylaminobenzoate + 2 NADP(+) <-> 2 H(+) + 2 NADPH + 2-nitrobenzoate  (intracellular)

15. R07730 (MNXR17506_i), EC 5.4.99.-
   3-hydroxyanthranilate <-> 2-hydroxylaminobenzoate  (intracellular)

Genes: GTNG_2615, MetaCyc_GIXT_1043_MONOMER, MetaCyc_GIXT_1603_MONOMER, MetaCyc_GIXT_1968_MONOMER, MetaCyc_GIXT_1974_MONOMER, MetaCyc_GIXT_1997_MONOMER, MetaCyc_GIXT_1998_MONOMER, MetaCyc_GIXT_3055_MONOMER, GTNG_0171, GTNG_2628, GTNG_2918, MetaCyc_GIXT_3013_MONOMER, GTNG_0383, MetaCyc_GIXT_1429_MONOMER, MetaCyc_GIXT_1967_MONOMER